A KEGG organism pathway
Organism: Beijerinckiaceae bacterium RH AL1 (Prokaryotes > Bacteria > Alphaproteobacteria > unclassified Beijerinckiaceae)
Genes are placed on KEGG's reference pathway by orthology. The organism may not use every step.

## Reaction sequence 1
Step 1: IMP => Xanthosine 5'-phosphate. IMP + NAD+ + H2O <=> Xanthosine 5'-phosphate + NADH + H+ (R01130, EC 1.1.1.205). Catalysed by IMP dehydrogenase: guaB (RHAL1_02917).
Step 2: Xanthosine 5'-phosphate => GMP. ATP + Xanthosine 5'-phosphate + Ammonia <=> AMP + Diphosphate + GMP (R01230, EC 6.3.5.2). Catalysed by GMP synthase (glutamine-hydrolysing): RHAL1_01204, guaA (RHAL1_02900). Alternatively: ATP + Xanthosine 5'-phosphate + L-Glutamine + H2O <=> AMP + Diphosphate + GMP + L-Glutamate (R01231, EC 6.3.5.2). Catalysed by GMP synthase (glutamine-hydrolysing): RHAL1_01204, guaA.
Step 3: GMP <=> GDP. ATP + GMP <=> ADP + GDP (R00332, EC 2.7.4.8). Catalysed by guanylate kinase: gmk (RHAL1_02572).
Step 4: GDP <=> GTP. ATP + GDP <=> ADP + GTP (R00330, EC 2.7.4.6). Catalysed by nucleoside-diphosphate kinase: ndk (RHAL1_02059).

## Reaction sequence 2
Step 1: UMP <=> UDP. ATP + UMP <=> ADP + UDP (R00158, EC 2.7.4.22). Catalysed by uridylate kinase: pyrH (RHAL1_01355).
Step 2: UDP <=> UTP. ATP + UDP <=> ADP + UTP (R00156, EC 2.7.4.6). Catalysed by nucleoside-diphosphate kinase: ndk.
Step 3: UTP => CTP. ATP + UTP + Ammonia <=> ADP + Orthophosphate + CTP (R00571, EC 6.3.4.2). Catalysed by CTP synthase: pyrG (RHAL1_02057). Alternatively: ATP + UTP + L-Glutamine + H2O <=> ADP + Orthophosphate + CTP + L-Glutamate (R00573, EC 6.3.4.2). Catalysed by CTP synthase: pyrG.
Step 4: CTP <=> CDP. ATP + CDP <=> ADP + CTP (R00570, EC 2.7.4.6). Catalysed by nucleoside-diphosphate kinase: ndk.

## Reaction sequence 3 (genes listed for only part of it)
Step 1: AMP => IMP. Reaction R00181. No gene is listed for this step.
Step 2: IMP => Inosine. IMP + H2O <=> Inosine + Orthophosphate (R01126, EC 3.1.3.5). Catalysed by 5'/3'-nucleotidase: surE (RHAL1_01737).
Step 3: From the substrate of step 1: AMP => Adenosine. AMP + H2O <=> Adenosine + Orthophosphate (R00183, EC 3.1.3.5). Catalysed by 5'/3'-nucleotidase: surE.
Step 4: Adenosine => Inosine. Adenosine + H2O <=> Inosine + Ammonia (R01560, EC 3.5.4.4). Catalysed by purine-nucleoside/S-methyl-5'-thioadenosine phosphorylase / adenosine deaminase: RHAL1_03135.
Step 5: Inosine <=> Hypoxanthine. Inosine + Orthophosphate <=> Hypoxanthine + alpha-D-Ribose 1-phosphate (R01863, EC 2.4.2.1). Catalysed by purine-nucleoside/S-methyl-5'-thioadenosine phosphorylase / adenosine deaminase: RHAL1_03135.
Step 6: Hypoxanthine => Xanthine. Hypoxanthine + NAD+ + H2O <=> Xanthine + NADH + H+ (R01768, EC 1.17.1.4). Catalysed by xanthine dehydrogenase YagR molybdenum-binding subunit: RHAL1_00803, RHAL1_02078; xanthine dehydrogenase YagS FAD-binding subunit: yagS_1 (RHAL1_00804), yagS_2 (RHAL1_02079); xanthine dehydrogenase YagT iron-sulfur-binding subunit: yagT (RHAL1_00805), RHAL1_02080.
Step 7: Xanthine => Urate. Xanthine + NAD+ + H2O <=> Urate + NADH + H+ (R02103, EC 1.17.1.4). Catalysed by xanthine dehydrogenase YagR molybdenum-binding subunit: RHAL1_00803, RHAL1_02078; xanthine dehydrogenase YagS FAD-binding subunit: yagS_1, yagS_2; xanthine dehydrogenase YagT iron-sulfur-binding subunit: yagT, RHAL1_02080.

## Reaction sequence 4
Step 1: IMP => N6-(1,2-Dicarboxyethyl)-AMP. GTP + IMP + L-Aspartate <=> GDP + Orthophosphate + N6-(1,2-Dicarboxyethyl)-AMP (R01135, EC 6.3.4.4). Catalysed by adenylosuccinate synthase: purA (RHAL1_02796).
Step 2: N6-(1,2-Dicarboxyethyl)-AMP => AMP. N6-(1,2-Dicarboxyethyl)-AMP <=> Fumarate + AMP (R01083, EC 4.3.2.2). Catalysed by adenylosuccinate lyase: purB (RHAL1_02633).
Step 3: AMP <=> ADP. ATP + AMP <=> 2 ADP (R00127, EC 2.7.4.3). Catalysed by adenylate kinase: adk (RHAL1_01584).
Step 4: ADP <=> ATP. ATP + NDP <=> ADP + Nucleoside triphosphate (R00331, EC 2.7.4.6). Catalysed by nucleoside-diphosphate kinase: ndk.

## Reaction sequence 5
Step 1: GMP => Guanosine. GMP + H2O <=> Guanosine + Orthophosphate (R01227, EC 3.1.3.5). Catalysed by 5'/3'-nucleotidase: surE.
Step 2: Guanosine <=> Guanine. Guanosine + Orthophosphate <=> Guanine + alpha-D-Ribose 1-phosphate (R02147, EC 2.4.2.1). Catalysed by purine-nucleoside/S-methyl-5'-thioadenosine phosphorylase / adenosine deaminase: RHAL1_03135.
Step 3: Guanine => Xanthine. Guanine + H2O <=> Xanthine + Ammonia (R01676, EC 3.5.4.3). Catalysed by guanine deaminase: guaD (RHAL1_01317).
Step 4: Xanthine => Urate. Reaction R02103 (RHAL1_00803, RHAL1_02078, yagS_1, yagS_2, yagT, RHAL1_02080), as in step 7 of reaction sequence 3.

## Reaction sequence 6
Step 1: ADP => dADP. dADP + Thioredoxin disulfide + H2O <=> Thioredoxin + ADP (R02017, EC 1.17.4.1). Catalysed by ribonucleoside-diphosphate reductase alpha chain: nrdJ (RHAL1_02788).
Step 2: dADP <=> dATP. ATP + dADP <=> ADP + dATP (R01137, EC 2.7.4.6). Catalysed by nucleoside-diphosphate kinase: ndk.
Step 3: New starting compound: GDP => dGDP. dGDP + Thioredoxin disulfide + H2O <=> GDP + Thioredoxin (R02019, EC 1.17.4.1). Catalysed by ribonucleoside-diphosphate reductase alpha chain: nrdJ.
Step 4: dGDP <=> dGTP. ATP + dGDP <=> ADP + dGTP (R01857, EC 2.7.4.6). Catalysed by nucleoside-diphosphate kinase: ndk.
Step 5: New starting compound: CDP => dCDP. dCDP + Thioredoxin disulfide + H2O <=> Thioredoxin + CDP (R02024, EC 1.17.4.1). Catalysed by ribonucleoside-diphosphate reductase alpha chain: nrdJ.
Step 6: dCDP <=> dCTP. ATP + dCDP <=> ADP + dCTP (R02326, EC 2.7.4.6). Catalysed by nucleoside-diphosphate kinase: ndk.
Step 7: New starting compound: UDP <=> dUDP. dUDP + Thioredoxin disulfide + H2O <=> Thioredoxin + UDP (R02018, EC 1.17.4.1). Catalysed by ribonucleoside-diphosphate reductase alpha chain: nrdJ.
Step 8: dUDP <=> dUTP. ATP + dUDP <=> ADP + dUTP (R02331, EC 2.7.4.6). Catalysed by nucleoside-diphosphate kinase: ndk.

## Reaction sequence 7
Step 1: UDP <=> dUDP. Reaction R02018 (nrdJ), as in step 7 of reaction sequence 6.
Step 2: dUDP <=> dUTP. Reaction R02331 (ndk), as in step 8 of reaction sequence 6.
Step 3: dUTP => dUMP. dUTP + H2O <=> dUMP + Diphosphate (R02100, EC 3.6.1.23). Catalysed by dUTP diphosphatase: dut (RHAL1_00175).
Step 4: dUMP => dTMP. 5,10-Methylenetetrahydrofolate + dUMP + NADPH + H+ <=> Tetrahydrofolate + dTMP + NADP+ (R06613, EC 2.1.1.148). Catalysed by thymidylate synthase (FAD): thyX (RHAL1_00479).
Step 5: dTMP => dTDP. ATP + dTMP <=> ADP + dTDP (R02094, EC 2.7.4.9). Catalysed by dTMP kinase: tmk (RHAL1_02013).
Step 6: dTDP <=> dTTP. ATP + dTDP <=> ADP + dTTP (R02093, EC 2.7.4.6). Catalysed by nucleoside-diphosphate kinase: ndk.

## Further reactions
- Adenine <=> AMP. AMP + Diphosphate <=> Adenine + 5-Phospho-alpha-D-ribose 1-diphosphate (R00190, EC 2.4.2.7). Catalysed by adenine phosphoribosyltransferase: apt (RHAL1_00117).
- Adenine => Hypoxanthine. Adenine + H2O <=> Hypoxanthine + Ammonia (R01244, EC 3.5.4.2). Catalysed by adenine deaminase: ade (RHAL1_01319).
- dGTP => Deoxyguanosine. dGTP + H2O <=> Deoxyguanosine + Triphosphate (R01856, EC 3.1.5.1). Catalysed by dGTPase: RHAL1_01716.
- dGMP => Deoxyguanosine. dGMP + H2O <=> Deoxyguanosine + Orthophosphate (R01968, EC 3.1.3.5, 3.1.3.89). Catalysed by 5'/3'-nucleotidase: surE; 5'-nucleotidase: RHAL1_01267.
- Guanine => GMP. GMP + Diphosphate <=> Guanine + 5-Phospho-alpha-D-ribose 1-diphosphate (R01229, EC 2.4.2.22). Catalysed by xanthine phosphoribosyltransferase: gpt (RHAL1_00702).
- dGMP <=> dGDP. ATP + dGMP <=> ADP + dGDP (R02090, EC 2.7.4.8). Catalysed by guanylate kinase: gmk.
- UMP => Uridine. UMP + H2O <=> Uridine + Orthophosphate (R00963, EC 3.1.3.5). Catalysed by 5'/3'-nucleotidase: surE.
- CMP => Cytidine. CMP + H2O <=> Cytidine + Orthophosphate (R00511, EC 3.1.3.5). Catalysed by 5'/3'-nucleotidase: surE.
- CMP <=> CDP. ATP + CMP <=> ADP + CDP (R00512, EC 2.7.4.25). Catalysed by CMP/dCMP kinase: cmk (RHAL1_00476).
- Cytidine => Uridine. Cytidine + H2O <=> Uridine + Ammonia (R01878, EC 3.5.4.5). Catalysed by cytidine deaminase: cdd (RHAL1_03614).
- dUMP => dUDP. ATP + dUMP <=> ADP + dUDP (R02098, EC 2.7.4.9). Catalysed by dTMP kinase: tmk.
- dUMP => Deoxyuridine. dUMP + H2O <=> Deoxyuridine + Orthophosphate (R02102, EC 3.1.3.5, 3.1.3.89). Catalysed by 5'/3'-nucleotidase: surE; 5'-nucleotidase: RHAL1_01267.
- dCMP => Deoxycytidine. dCMP + H2O <=> Deoxycytidine + Orthophosphate (R01664, EC 3.1.3.5, 3.1.3.89). Catalysed by 5'/3'-nucleotidase: surE; 5'-nucleotidase: RHAL1_01267.
- dCMP <=> dCDP. ATP + dCMP <=> ADP + dCDP (R01665, EC 2.7.4.25). Catalysed by CMP/dCMP kinase: cmk.
- Deoxycytidine => Deoxyuridine. Deoxycytidine + H2O <=> Deoxyuridine + Ammonia (R02485, EC 3.5.4.5). Catalysed by cytidine deaminase: cdd.
- dCTP => dUTP. dCTP + H2O <=> dUTP + Ammonia (R02325, EC 3.5.4.13). Catalysed by dCTP deaminase: RHAL1_00095.
- dTMP => Thymidine. dTMP + H2O <=> Thymidine + Orthophosphate (R01569, EC 3.1.3.5, 3.1.3.89). Catalysed by 5'/3'-nucleotidase: surE; 5'-nucleotidase: RHAL1_01267.
- dTTP => dTMP. dTTP + H2O <=> dTMP + Diphosphate (R11323, EC 3.6.1.9, 3.6.1.-). Catalysed by nucleoside triphosphate diphosphatase: mazG (RHAL1_01876); nucleoside triphosphate pyrophosphatase: RHAL1_01520, RHAL1_04181.
- Adenosine <=> Adenine. Adenosine + Orthophosphate <=> Adenine + alpha-D-Ribose 1-phosphate (R01561, EC 2.4.2.1). Catalysed by purine-nucleoside/S-methyl-5'-thioadenosine phosphorylase / adenosine deaminase: RHAL1_03135.
- Xanthine => Xanthosine 5'-phosphate. Xanthosine 5'-phosphate + Diphosphate <=> Xanthine + 5-Phospho-alpha-D-ribose 1-diphosphate (R02142, EC 2.4.2.22). Catalysed by xanthine phosphoribosyltransferase: gpt.
- Xanthosine 5'-phosphate => Xanthosine. Xanthosine 5'-phosphate + H2O <=> Xanthosine + Orthophosphate (R02719, EC 3.1.3.5). Catalysed by 5'/3'-nucleotidase: surE.
- ATP => AMP. ATP + H2O <=> AMP + Diphosphate (R00087, EC 3.6.1.9). Catalysed by nucleoside triphosphate diphosphatase: mazG.
- GTP => GMP. GTP + H2O <=> GMP + Diphosphate (R00426, EC 3.6.1.9). Catalysed by nucleoside triphosphate diphosphatase: mazG.
- UTP => UMP. UTP + H2O <=> UMP + Diphosphate (R00662, EC 3.6.1.9, 3.6.1.-). Catalysed by nucleoside triphosphate diphosphatase: mazG; nucleoside triphosphate pyrophosphatase: RHAL1_01520, RHAL1_04181.
- CTP => CMP. CTP + H2O <=> CMP + Diphosphate (R00515, EC 3.6.1.9, 3.6.1.-). Catalysed by nucleoside triphosphate diphosphatase: mazG; nucleoside triphosphate pyrophosphatase: RHAL1_01520, RHAL1_04181.
- XTP => Xanthosine 5'-phosphate. XTP + H2O <=> Xanthosine 5'-phosphate + Diphosphate (R02720, EC 3.6.1.66). Catalysed by XTP/dITP diphosphohydrolase: RHAL1_04042.
- dIDP <=> dITP. ATP + dIDP <=> ADP + dITP (R03530, EC 2.7.4.6). Catalysed by nucleoside-diphosphate kinase: ndk.
- dITP => 2'-Deoxyinosine 5'-phosphate. dITP + H2O <=> 2'-Deoxyinosine 5'-phosphate + Diphosphate (R03531, EC 3.6.1.66). Catalysed by XTP/dITP diphosphohydrolase: RHAL1_04042.
- 2'-Deoxyinosine 5'-phosphate => Deoxyinosine. 2'-Deoxyinosine 5'-phosphate + H2O <=> Deoxyinosine + Orthophosphate (R12958, EC 3.1.3.5, 3.1.3.89). Catalysed by 5'/3'-nucleotidase: surE; 5'-nucleotidase: RHAL1_01267.
- IDP <=> ITP. ATP + IDP <=> ADP + ITP (R00722, EC 2.7.4.6). Catalysed by nucleoside-diphosphate kinase: ndk.
- dAMP <=> dADP. ATP + dAMP <=> ADP + dADP (R01547, EC 2.7.4.3). Catalysed by adenylate kinase: adk.
- dAMP => Deoxyadenosine. dAMP + H2O <=> Deoxyadenosine + Orthophosphate (R02088, EC 3.1.3.5, 3.1.3.89). Catalysed by 5'/3'-nucleotidase: surE; 5'-nucleotidase: RHAL1_01267.

This pathway is Nucleotide metabolism - Beijerinckiaceae bacterium RH AL1.
KEGG pathway bbar01232
Class: Pathway map

## Modules complete in this genome
- Adenine ribonucleotide biosynthesis, IMP => ADP,ATP (M00049)
- Guanine ribonucleotide biosynthesis, IMP => GDP,GTP (M00050)
- Pyrimidine ribonucleotide biosynthesis, UMP => UDP/UTP,CDP/CTP (M00052)
- Guanine ribonucleotide degradation, GMP => Urate (M00959)
- Adenine ribonucleotide degradation, AMP => Urate (M00958)
